Pathway: Butanoate metabolism - Acinetobacter sp. C26M
KEGG pathway accz00650
Organism: Acinetobacter sp. C26M
Genes are placed on KEGG's reference pathway by orthology. The organism may not use every step.
Only part of this genome's gene assignments is listed here.
Class: Metabolism > Carbohydrate metabolism

[Reactions]
  Pyruvate => (S)-2-Acetolactate. (S)-2-Acetolactate + CO2 <=> 2 Pyruvate (R00226, EC 2.2.1.6). Catalysed by acetolactate synthase I/III small subunit: ilvN (NDN11_02790).
  Crotonoyl-CoA <=> (S)-3-Hydroxybutanoyl-CoA. (S)-3-Hydroxybutanoyl-CoA <=> Crotonoyl-CoA + H2O (R03026, EC 4.2.1.17). Catalysed by 3-hydroxyacyl-CoA dehydrogenase / enoyl-CoA hydratase / 3-hydroxybutyryl-CoA epimerase / enoyl-CoA isomerase: fadB (NDN11_16505).
  (S)-3-Hydroxybutanoyl-CoA <=> Acetoacetyl-CoA. (S)-3-Hydroxybutanoyl-CoA + NAD+ <=> Acetoacetyl-CoA + NADH + H+ (R01975, EC 1.1.1.35). Catalysed by 3-hydroxyacyl-CoA dehydrogenase / enoyl-CoA hydratase / 3-hydroxybutyryl-CoA epimerase / enoyl-CoA isomerase: fadB.
  (S)-3-Hydroxybutanoyl-CoA <=> (R)-3-Hydroxybutanoyl-CoA (R03276, EC 5.1.2.3). Catalysed by 3-hydroxyacyl-CoA dehydrogenase / enoyl-CoA hydratase / 3-hydroxybutyryl-CoA epimerase / enoyl-CoA isomerase: fadB.
